Lactobacillus johnsonii strain An197 (Tjmoutinho/Lactobacillus): Exchange and demand reactions
Organism: Lactobacillus johnsonii
91 reactions.

Boundary reactions, extracellular, both ways: H+; L-methionine R-oxide; Pb; Glycine; L-alanylglycine; ala-L-Thr-L; ala-L-glu-L; Salicin; Cd2+; GLUM; D-Fructose; Glycerol-3-phosphate; H2O; Cu2+; D-Mannitol; Cys-Gly; L-Arginine; Ornithine; Maltose; Glycerol; Gly-Met; Phosphate; L-Methionine; Zn2+; ala-L-asp-L; Sucrose; Dulcose; Gly-Phe; D-Serine; L-Glutamate; GABA; L-Serine; D-Methionine; N-Acetyl-D-glucosamine; Butyro-betaine; Gly-Cys; Ursin; XAN; Gly-Gln; Riboflavin; Sorbitol; D-Alanine; Mg; D-Mannose; BET; Gly-Tyr; fe3; Na+; Co2+; ARSENOBETAINE; L-Methionine S-oxide; Hg2+; Ala-Leu; gly-asp-L; D-Glucose; TRHL; D-Ribose; HYXN; crotonobetaine; gly-pro-L; Gly-Leu; O2; gly-glu-L; Ala-Gln; Uracil; met-L-ala-L; gly-asn-L; K+; Ala-His; Thiamin; CELB; CO2; L-Isoleucine; Mn2+; Putrescine; Ca2+; Menaquinone 7; meso-2,6-Diaminopimelate; CoA; Dephospho-CoA; Heme; L-Tryptophan; Sulfate; NADP; ocdca; L-Valine; Cl-; Folate; L-Lysine; Spermidine.

Boundary reactions, cytosol, both ways: Biomass.